Cardiolipin Biosynthesis CL(10:0/14:0/23:1(11Z)/25:0) (PW004256)

Organism: Saccharomyces cerevisiae S288C
Source: YMDB

Proteins
Probable 1-acyl-sn-glycerol-3-phosphate acyltransferase (SLC1, YDL052C, P33333); Glycerol-3-phosphate O-acyltransferase 1 (GPT1, YBL011W, P32784); Glycerol-3-phosphate O-acyltransferase 2 (GPT2, YKR067W, P36148); Lysophospholipid acyltransferase (ALE1, YOR175C, Q08548); CDP-diacylglycerol--glycerol-3-phosphate 3-phosphatidyltransferase (PGS1, YCL004W, P25578); Phosphatidate cytidylyltransferase (CDS1, YBR029C, P38221); Cardiolipin synthase (CRD1, YDL142C, Q07560); Lipase 5 (TGL5, YOR081C, Q12043); Lipase 4 (TGL4, YKR089C, P36165); Phosphatidylglycerophosphatase GEP4, mitochondrial (GEP4, YHR100C, P38812); Taz1p (N1NWI7); Cld1p (N1P9W4); Mitochondrial distribution and morphology protein 35 (MDM35, YKL053C-A, O60200); Mitochondrial distribution and morphology protein 10 (MDM10, YAL010C, P18409); Maintenance of mitochondrial morphology protein 1 (MMM1, YLL006W, P41800); Mitochondrial distribution and morphology protein 34 (MDM34, YGL219C, P53083); Phosphatidate cytidylyltransferase, mitochondrial (TAM41, YGR046W, P53230); Protein UPS1, mitochondrial (UPS1, YLR193C, Q05776); Lysophosphatidic acid:oleoyl-CoA acyltransferase 1 (LOA1, YPR139C, Q06508); Mitochondrial distribution and morphology protein 12 (MDM12, YOL009C, Q92328)

Metabolites
Coenzyme A; Glycerol 3-phosphate; Pyrophosphate; LPA(16:0/0:0); Cytidine triphosphate; Palmityl-CoA; Dihydroxyacetone phosphate; Cytidine monophosphate; NADPH; NADP; hexadec-2-enoyl-CoA; palmitoyl-CoA; hydron; water; phosphate; PA(16:0/16:1(9Z)); CL(10:0/14:0/23:1(11Z)/25:0); 1-MLCL(0:0/16:0/16:0/16:0); 2-MLCL(16:0/16:0/16:0/0:0); CDP-DG(10:0/14:0); CDP-DG(23:1(11Z)/25:0); PA(10:0/14:0); PGP(16:0/16:0); PG(16:0/16:0); Glycerone phosphate

Reactions of these enzymes among the pathway's metabolites
1. PA(10:0/14:0) + Hydrogen Ion + Cytidine triphosphate => Pyrophosphate + CDP-DG(10:0/14:0); enzyme: Phosphatidate cytidylyltransferase (CDS1), Phosphatidate cytidylyltransferase, mitochondrial (TAM41)
2. CDP-DG(10:0/14:0) + Glycerol 3-phosphate => PGP(16:0/16:0) + Hydrogen Ion + Cytidine monophosphate; enzyme: CDP-diacylglycerol--glycerol-3-phosphate 3-phosphatidyltransferase (PGS1)
3. PGP(16:0/16:0) + water => phosphate + PG(16:0/16:0); enzyme: Phosphatidylglycerophosphatase GEP4, mitochondrial (GEP4)
4. PG(16:0/16:0) + CDP-DG(23:1(11Z)/25:0) => Cytidine monophosphate + Hydrogen Ion + CL(10:0/14:0/23:1(11Z)/25:0); enzyme: Cardiolipin synthase (CRD1)
5. CL(10:0/14:0/23:1(11Z)/25:0) => 1-MLCL(0:0/16:0/16:0/16:0); enzyme: Cld1p (N1P9W4)
6. 2-MLCL(16:0/16:0/16:0/0:0) => CL(10:0/14:0/23:1(11Z)/25:0); enzyme: Taz1p (N1NWI7)